One subsystem of Oleispira_sp_MAG_04_testmultiplegenomes (TheMEMOLab/SalmonMicrobialGenomeAtlas_SMGA), a genome-scale metabolic model of an organism or community that the file does not name: 7 reactions and 7 genes.
The model file names no subsystems; reactions are grouped by the subsystem or pathway that their identifiers have in BiGG, VMH, KEGG or MetaCyc, so a group may be only a fragment of its pathway.

1. biotin synthase, EC 2.8.1.6
   2 S-Adenosyl-L-methionine + L-Cysteine + Dethiobiotin → 2 L-Methionine + L-Alanine + Biotin + 2 5'-Deoxyadenosine  (cytosol)
   Genes: Oleispira_sp._MAG_04__testmultiplegenomes.RAST.CDS.242

2. 3 oxo pimeloyl acp methyl ester reductase, EC 1.1.1.100
   H+ + NADPH + 3-Ketopimeloyl-ACP-methyl-esters ⇌ NADP+ + 3-hydroxypimeloyl-ACP-methyl-esters  (cytosol)
   Genes: Oleispira_sp._MAG_04__testmultiplegenomes.RAST.CDS.2631

3. RXN 11481c, EC 4.2.1.59
   3-hydroxypimeloyl-ACP-methyl-esters → H2O + Enoylpimeloyl-ACP-methyl-esters  (cytosol)
   Genes: Oleispira_sp._MAG_04__testmultiplegenomes.RAST.CDS.2252

4. 3 oxo glutaryl acp methyl ester synthase
   Malonyl-[acyl-carrier protein] + Malonyl-acp-methyl-ester ⇌ CO2 + ACP + 3-Ketoglutaryl-ACP-methyl-ester  (cytosol)
   Genes: Oleispira_sp._MAG_04__testmultiplegenomes.RAST.CDS.2629 or Oleispira_sp._MAG_04__testmultiplegenomes.RAST.CDS.3797

5. 3 oxo glutaryl acp methyl ester reductase, EC 1.1.1.100
   H+ + NADPH + 3-Ketoglutaryl-ACP-methyl-ester ⇌ NADP+ + 3-Hydroxyglutaryl-ACP-methyl-ester  (cytosol)
   Genes: Oleispira_sp._MAG_04__testmultiplegenomes.RAST.CDS.2631

6. RXN 11477c, EC 4.2.1.59
   3-Hydroxyglutaryl-ACP-methyl-ester → H2O + Enoylglutaryl-ACP-methyl-esters  (cytosol)
   Genes: Oleispira_sp._MAG_04__testmultiplegenomes.RAST.CDS.2252

7. RXN 11478c, EC 1.3.1.10
   H+ + NADPH + Enoylglutaryl-ACP-methyl-esters ⇌ NADP+ + Glutaryl-ACP-methyl-esters  (cytosol)
   Genes: Oleispira_sp._MAG_04__testmultiplegenomes.RAST.CDS.1398 or Oleispira_sp._MAG_04__testmultiplegenomes.RAST.CDS.2962

Genes: Oleispira_sp._MAG_04__testmultiplegenomes.RAST.CDS.242, Oleispira_sp._MAG_04__testmultiplegenomes.RAST.CDS.2631, Oleispira_sp._MAG_04__testmultiplegenomes.RAST.CDS.2252, Oleispira_sp._MAG_04__testmultiplegenomes.RAST.CDS.1398, Oleispira_sp._MAG_04__testmultiplegenomes.RAST.CDS.2962, Oleispira_sp._MAG_04__testmultiplegenomes.RAST.CDS.2629, Oleispira_sp._MAG_04__testmultiplegenomes.RAST.CDS.3797

Subsystem: biotin biosynthesis I